phospholipases in Phytophthora infestans
Subsystem of phaeogem Phytophthora infestans, a genome-scale metabolic model of Phytophthora infestans. It holds 5 reactions and 53 genes.

reaction | equation | compartment | EC | gene rule | PMID
1-phosphatidyl-1D-myo-inositol-4,5-bisphosphate inositoltrisphosphohydrolase | a 1-phosphatidyl-1D-myo-inositol 4,5-bisphosphate + H2O => a 1,2-diacyl-sn-glycerol + D-myo-inositol (1,4,5)-trisphosphate + H+ | cytosol | - | (PITG_11445T0 and PITG_15704T0) or (PITG_23058T0) | -
Phospholipase D | a phosphatidylcholine + H2O => a phosphatidate + choline + H+ | cytosol | - | (PITG_00284T0) or (PITG_18185T0) or (PITG_07004T0) or (PITG_10572T0) or (PITG_10563T0) or (PITG_00923T0) or (PITG_07005T0) or (PITG_06994T0) or (PITG_12806T0) or (PITG_22809T0) or (PITG_21129T0) or (PITG_00108T0) or (PITG_10567T0) or (PITG_00617T0) or (PITG_20602T0) or (PITG_20603T0) or (PITG_07002T0) or (PITG_00107T0) or (PITG_00616T0) or (PITG_03651T0) or (PITG_21784T0) or (PITG_00921T0) or (PITG_10568T0) or (PITG_12809T0) | -
phosphatidylcholine 1-acylhydrolase | a phosphatidylcholine + H2O => a 1-lysophosphatidylcholine + a fatty acid + H+ | cytosol | - | (PITG_21184T0 and PITG_21183T0 and PITG_22934T0 and PITG_11388T0) or (PITG_09284T0) or (PITG_11120T0) | -
Lecithinase A | a phosphatidylcholine + H2O => a 2-lysophosphatidylcholine + a fatty acid + H+ | cytosol | - | (PITG_12517T0) or (PITG_12145T0 and PITG_03525T0 and PITG_12144T0) or (PITG_15677T0) or (PITG_19154T0) or (PITG_21995T0 and PITG_09954T0 and PITG_03002T0 and PITG_19790T0 and PITG_02766T0) or (PITG_07638T0 and PITG_14669T0) or (PITG_03002T0 and PITG_02766T0 and PITG_19790T0 and PITG_21995T0) or (PITG_05413T0 and PITG_17811T0 and PITG_05414T0 and PITG_05419T0 and PITG_05415T0) or (PITG_11120T0) or (PITG_08777T0) | -
phospholipase C | a phosphatidylcholine + H2O => a 1,2-diacyl-sn-glycerol + phosphocholine + H+ | cytosol | - | PITG_06556T0 | -

Genes: PITG_11445T0, PITG_15704T0, PITG_23058T0, PITG_00284T0, PITG_18185T0, PITG_07004T0, PITG_10572T0, PITG_10563T0, PITG_00923T0, PITG_07005T0, PITG_06994T0, PITG_12806T0, PITG_22809T0, PITG_21129T0, PITG_00108T0, PITG_10567T0, PITG_00617T0, PITG_20602T0, PITG_20603T0, PITG_07002T0, PITG_00107T0, PITG_00616T0, PITG_03651T0, PITG_21784T0, PITG_00921T0, PITG_10568T0, PITG_12809T0, PITG_21184T0, PITG_21183T0, PITG_22934T0, PITG_11388T0, PITG_09284T0, PITG_11120T0, PITG_12517T0, PITG_12145T0, PITG_03525T0, PITG_12144T0, PITG_15677T0, PITG_19154T0, PITG_21995T0, PITG_09954T0, PITG_03002T0, PITG_19790T0, PITG_02766T0, PITG_07638T0, PITG_14669T0, PITG_05413T0, PITG_17811T0, PITG_05414T0, PITG_05419T0, PITG_05415T0, PITG_08777T0, PITG_06556T0